YL58 (AGStecher/OMM12-Resource): L-isoleucine biosynthesis IV
Organism: Blautia producta
19 reactions and 11 genes.

1. Propanoate:CoA ligase (AMP-forming) (rxn00674_c0), EC 6.2.1.17
   ATP + CoA + Propionate → PPi + H+ + AMP + Propionyl-CoA  (cytosol)
   KEGG R00925; MetaNetX MNXR106753

2. L-Leucine:2-oxoglutarate aminotransferase (rxn00806_c0), EC 2.6.1.42
   2-Oxoglutarate + L-Leucine ⇌ L-Glutamate + 4MOP  (cytosol)
   Genes: QQQ93856_1 or QQQ94490_1
   KEGG R01090; MetaNetX MNXR96229

3. L-Valine:2-oxoglutarate aminotransferase (rxn00903_c0), EC 2.6.1.42
   2-Oxoglutarate + L-Valine ⇌ L-Glutamate + 3-Methyl-2-oxobutanoate  (cytosol)
   Genes: QQQ93856_1 or QQQ94490_1
   KEGG R01214; MetaNetX MNXR96230

4. L-Isoleucine:2-oxoglutarate aminotransferase (rxn01575_c0), EC 2.6.1.42
   2-Oxoglutarate + L-Isoleucine ⇌ L-Glutamate + 3MOP  (cytosol)
   Genes: QQQ93856_1 or QQQ94490_1
   KEGG R02199; MetaNetX MNXR96228

5. 2,3-Dihydroxy-3-methylbutanoate hydro-lyase (rxn00898_c0), EC 4.2.1.9
   2,3-Dihydroxy-isovalerate → H2O + 3-Methyl-2-oxobutanoate  (cytosol)
   Genes: QQQ91221_1 or QQQ91482_1 or QQQ92585_1
   KEGG R01209; MetaNetX MNXR106867

6. ATP:propanoate adenylyltransferase (rxn00986_c0), EC 6.2.1.17
   ATP + Propionate → PPi + Propionyladenylate  (cytosol)
   KEGG R01354; MetaNetX MNXR106947

7. Propionyladenylate:CoA propionyltransferase (rxn00675_c0), EC 6.2.1.17
   CoA + Propionyladenylate → H+ + AMP + Propionyl-CoA  (cytosol)
   KEGG R00926; MetaNetX MNXR106754

8. 2-oxobutanoate:ferredoxin 2-oxidoreductase (CoA-propionylating) (rxn05940_c0), EC 1.2.7.1, 1.2.7.2
   CoA + 2-Oxobutyrate + 2 Oxidizedferredoxin → H+ + CO2 + Propionyl-CoA + 2 Reducedferredoxin  (cytosol)
   Genes: QQQ93641_1 and QQQ93852_1 and QQQ94153_1

9. (R)-2,3-Dihydroxy-3-methylbutanoate hydro-lyase (rxn15467_c0), EC 4.2.1.9
   (2R)-2,3-dihydroxy-3-methylbutanoate → H2O + 3-Methyl-2-oxobutanoate  (cytosol)
   Genes: QQQ91221_1 or QQQ91482_1 or QQQ92585_1

10. pyruvate:pyruvate acetaldehydetransferase (decarboxylating) (rxn00003_c0), EC 2.2.1.6, 4.1.3.18
   H+ + 2 Pyruvate → CO2 + ALCTT  (cytosol)
   Genes: QQQ92586_1 or QQQ94222_1
   KEGG R00006; MetaNetX MNXR106335

11. 2-Acetolactate pyruvate-lyase (carboxylating) (rxn02185_c0), EC 2.2.1.6, 4.1.3.18
   ALCTT + TPP ⇌ Pyruvate + 2-Hydroxyethyl-ThPP  (cytosol)
   Genes: QQQ92586_1 or QQQ94222_1
   KEGG R03050; MetaNetX MNXR107912

12. pyruvate:thiamin diphosphate acetaldehydetransferase (decarboxylating) (rxn00011_c0), EC 2.2.1.6, 4.1.3.18
   H+ + Pyruvate + TPP → CO2 + 2-Hydroxyethyl-ThPP  (cytosol)
   Genes: QQQ92586_1 or QQQ94222_1
   KEGG R00014; MetaNetX MNXR102428

13. (S)-2-Aceto-2-hydroxybutanoate pyruvate-lyase (carboxylating) (rxn03194_c0), EC 2.2.1.6, 4.1.3.18
   2-Hydroxyethyl-ThPP + 2-Oxobutyrate ⇌ TPP + 2-Aceto-2-hydroxybutanoate  (cytosol)
   Genes: QQQ92586_1 or QQQ94222_1

14. (S)-2-Acetolactate pyruvate-lyase (carboxylating) (rxn15491_c0), EC 2.2.1.6, 4.1.3.18
   TPP + (2S)-2-hydroxy-2-methyl-3-oxobutanoate ⇌ Pyruvate + 2-Hydroxyethyl-ThPP  (cytosol)
   Genes: QQQ92586_1 or QQQ94222_1

15. pyruvate:2-oxobutanoate acetaldehydetransferase (decarboxylating) (rxn08043_c0), EC 2.2.1.6, 4.1.3.18
   H+ + Pyruvate + 2-Oxobutyrate → CO2 + 2-Aceto-2-hydroxybutanoate  (cytosol)
   Genes: QQQ92586_1 or QQQ94222_1

16. ketol-acid reductoisomerase (2-Acetolactate) (rxn08764_c0), EC 1.1.1.86, 1.1.1.89
   H+ + NADPH + 2-Aceto-2-hydroxybutanoate ⇌ NADP + 2,3-Dihydroxy-3-methylvalerate  (cytosol)
   Genes: QQQ93372_1

17. (R)-2,3-Dihydroxy-3-methylpentanoate hydro-lyase (rxn03437_c0), EC 4.2.1.9
   2,3-Dihydroxy-3-methylvalerate → H2O + 3MOP  (cytosol)
   Genes: QQQ91221_1 or QQQ91482_1 or QQQ92585_1

18. dihydroxy-acid dehydratase (2,3-dihydroxy-3-methylpentanoate) (rxn09889_c0), EC 4.2.1.9
   2,3-Dihydroxy-3-methylvalerate → H2O + (R)-2-Oxo-3-methylpentanoate  (cytosol)
   Genes: QQQ91221_1 or QQQ91482_1 or QQQ92585_1

19. pyruvate:pyruvate acetaldehydetransferase (decarboxylating) (rxn15021_c0), EC 2.2.1.6, 4.1.3.18
   H+ + 2 Pyruvate → CO2 + (2S)-2-hydroxy-2-methyl-3-oxobutanoate  (cytosol)
   Genes: QQQ92586_1 or QQQ94222_1

Genes: QQQ92586_1, QQQ94222_1, QQQ93856_1, QQQ94490_1, QQQ91221_1, QQQ91482_1, QQQ92585_1, QQQ93641_1, QQQ93852_1, QQQ94153_1, QQQ93372_1